Sphingolipid metabolism in Bacillus atrophaeus 1013 1
Subsystem of AGORA2 Bacillus atrophaeus 1013 1, a genome-scale metabolic model of Bacillus atrophaeus 1013 1, version 2.01. It holds 6 reactions and 5 genes.

reaction | equation | compartment | EC | gene rule | PMID
N-Acetyl-D-galactosaminyl-(N-acetylneuraminyl)-D-galactosyl-D-glucosylceramide Hydrolase | N-Acetyl-D-galactosaminyl-1,4-beta-N-acetylneuraminyl-2,3-alpha-D- galactosyl-1,4-beta-D-glucosylceramide + H2O <=> N-acetylneuraminate + GA2 | cytosol | - | BATR131_RS01815 | -
(N-Acetylneuraminyl)-D-galactosyl-D-glucosylceramide hydrolase | beta-D-Galactosyl-1,4-beta-D-glucosylceramide + N-acetylneuraminate <=> alpha-N-acetylneuraminosyl-(2->3)-beta-D-galactosyl-(1->4)-beta-D-glucosylceramide(1-) + H2O | cytosol | - | BATR131_RS01815 | -
beta-D-Galactosyl-1,4-beta-D-glucosylceramide galactohydrolase | beta-D-Galactosyl-1,4-beta-D-glucosylceramide + H2O <=> D-Galactose + D-glucosyl-N-acylsphingosine | cytosol | - | BATR131_RS19430 or WP_003328386.1 | -
beta-D-Galactosyl-1,4-beta-D-glucosylceramide galactohydrolase | beta-D-Galactosyl-1,4-beta-D-glucosylceramide + H2O <=> beta D-Galactose + D-glucosyl-N-acylsphingosine | cytosol | - | WP_003328386.1 or BATR131_RS19430 | -
Sphingomyelin Phosphodiesterase | H2O + sphingomyelin betaine => choline phosphate(1-) + N-acylsphingosine + H+ | cytosol | 3.1.4.12 | BATR131_RS14930 or WP_003328637.1 | -
Sialidase, Cytosol (Neu2) | N-acetylneuraminosyl-D-galactosyl-N-acetyl-D-galactosaminyl-(N-acetylneuraminosyl)-D-galactosyl-D-glucosylceramide dianion + H2O => N-acetylneuraminate + ganglioside GM1 | cytosol | - | BATR131_RS01815 | -